Pathway: Biosynthesis of nucleotide sugars - Sinimarinibacterium sp. NLF-5-8
KEGG pathway sini01250
Organism: Sinimarinibacterium sp. NLF-5-8 (Prokaryotes > Bacteria > other Gammaproteobacteria > Sinimarinibacterium)
Derived from the reference map by orthology, which does not show that the pathway is active here.
Class: Pathway map

UDP-MurNAc biosynthesis, Fru-6P => UDP-MurNAc (module M00995, complete in this genome):
1. D-Fructose 6-phosphate => D-Glucosamine 6-phosphate. L-Glutamine + D-Fructose 6-phosphate <=> L-Glutamate + D-Glucosamine 6-phosphate (R00768, EC 2.6.1.16). Catalysed by glutamine---fructose-6-phosphate transaminase (isomerizing): glmS (GT972_09750).
2. D-Glucosamine 6-phosphate => alpha-D-Glucosamine 1-phosphate. alpha-D-Glucosamine 1-phosphate <=> D-Glucosamine 6-phosphate (R02060, EC 5.4.2.10). Catalysed by phosphoglucosamine mutase: glmM (GT972_04820).
3. alpha-D-Glucosamine 1-phosphate => N-Acetyl-alpha-D-glucosamine 1-phosphate. Acetyl-CoA + alpha-D-Glucosamine 1-phosphate <=> CoA + N-Acetyl-alpha-D-glucosamine 1-phosphate (R05332, EC 2.3.1.157). Catalysed by bifunctional UDP-N-acetylglucosamine pyrophosphorylase / glucosamine-1-phosphate N-acetyltransferase: glmU (GT972_09755).
4. N-Acetyl-alpha-D-glucosamine 1-phosphate => UDP-N-acetyl-alpha-D-glucosamine. UTP + N-Acetyl-alpha-D-glucosamine 1-phosphate <=> Diphosphate + UDP-N-acetyl-alpha-D-glucosamine (R00416, EC 2.7.7.23). Catalysed by bifunctional UDP-N-acetylglucosamine pyrophosphorylase / glucosamine-1-phosphate N-acetyltransferase: glmU.
5. UDP-N-acetyl-alpha-D-glucosamine => UDP-N-acetyl-3-(1-carboxyvinyl)-D-glucosamine. Phosphoenolpyruvate + UDP-N-acetyl-alpha-D-glucosamine <=> UDP-N-acetyl-3-(1-carboxyvinyl)-D-glucosamine + Orthophosphate (R00660, EC 2.5.1.7). Catalysed by UDP-N-acetylglucosamine 1-carboxyvinyltransferase: murA (GT972_13905).
6. UDP-N-acetyl-3-(1-carboxyvinyl)-D-glucosamine => UDP-N-acetylmuramate. UDP-N-acetylmuramate + NAD+ <=> UDP-N-acetyl-3-(1-carboxyvinyl)-D-glucosamine + NADH + H+ (R03191, EC 1.3.1.98). Catalysed by UDP-N-acetylmuramate dehydrogenase: murB (GT972_08975). Alternatively: UDP-N-acetylmuramate + NADP+ <=> UDP-N-acetyl-3-(1-carboxyvinyl)-D-glucosamine + NADPH + H+ (R03192, EC 1.3.1.98). Catalysed by UDP-N-acetylmuramate dehydrogenase: murB.

CMP-KDO biosynthesis, ribulose-5P => CMP-KDO (module M00063, complete in this genome):
1. D-Ribulose 5-phosphate => D-Arabinose 5-phosphate. D-Arabinose 5-phosphate <=> D-Ribulose 5-phosphate (R01530, EC 5.3.1.13). Catalysed by arabinose-5-phosphate isomerase: GT972_13925.
2. D-Arabinose 5-phosphate => 3-Deoxy-D-manno-octulosonate 8-phosphate. 3-Deoxy-D-manno-octulosonate 8-phosphate + Orthophosphate <=> Phosphoenolpyruvate + D-Arabinose 5-phosphate + H2O (R03254, EC 2.5.1.55). Catalysed by 2-dehydro-3-deoxyphosphooctonate aldolase (KDO 8-P synthase): kdsA (GT972_03890).
3. 3-Deoxy-D-manno-octulosonate 8-phosphate => 3-Deoxy-D-manno-octulosonate. 3-Deoxy-D-manno-octulosonate 8-phosphate + H2O <=> 3-Deoxy-D-manno-octulosonate + Orthophosphate (R03350, EC 3.1.3.45). Catalysed by 3-deoxy-D-manno-octulosonate 8-phosphate phosphatase (KDO 8-P phosphatase): GT972_13930.
4. 3-Deoxy-D-manno-octulosonate => CMP-3-deoxy-D-manno-octulosonate. CTP + 3-Deoxy-D-manno-octulosonate <=> Diphosphate + CMP-3-deoxy-D-manno-octulosonate (R03351, EC 2.7.7.38). Catalysed by 3-deoxy-manno-octulosonate cytidylyltransferase (CMP-KDO synthetase): kdsB (GT972_01545).

dTDP-L-Rha biosynthesis, Glc-1P => dTDP-L-Rha (module M00793, complete in this genome):
1. D-Glucose 1-phosphate => dTDP-glucose. dTTP + D-Glucose 1-phosphate <=> Diphosphate + dTDP-glucose (R02328, EC 2.7.7.24). Catalysed by glucose-1-phosphate thymidylyltransferase: rfbA (GT972_06175).
2. dTDP-glucose => dTDP-4-oxo-6-deoxy-D-glucose. dTDP-glucose <=> dTDP-4-oxo-6-deoxy-D-glucose + H2O (R06513, EC 4.2.1.46). Catalysed by dTDP-glucose 4,6-dehydratase: rfbB (GT972_06170).
3. dTDP-4-oxo-6-deoxy-D-glucose <=> dTDP-4-dehydro-beta-L-rhamnose (R06514, EC 5.1.3.13). Catalysed by dTDP-4-dehydrorhamnose 3,5-epimerase: rfbC (GT972_06180).
4. dTDP-4-dehydro-beta-L-rhamnose => dTDP-L-rhamnose. dTDP-L-rhamnose + NADP+ <=> dTDP-4-dehydro-beta-L-rhamnose + NADPH + H+ (R02777, EC 1.1.1.133). Catalysed by dTDP-4-dehydrorhamnose reductase: rfbD (GT972_06185).

UDP-MurNAc biosynthesis, anhMurNAc => UDP-MurNAc (module M00996, complete in this genome):
1. 1,6-Anhydro-N-acetyl-beta-muramate => N-Acetylmuramic acid 6-phosphate. ATP + 1,6-Anhydro-N-acetyl-beta-muramate + H2O <=> ADP + N-Acetylmuramic acid 6-phosphate (R12755, EC 2.7.1.170). Catalysed by anhydro-N-acetylmuramic acid kinase: GT972_13395.
2. N-Acetylmuramic acid 6-phosphate => N-Acetylmuramate. N-Acetylmuramic acid 6-phosphate + H2O <=> N-Acetylmuramate + Orthophosphate (R11785, EC 3.1.3.105). Catalysed by N-acetyl-D-muramate 6-phosphate phosphatase: GT972_04215.
3. N-Acetylmuramate => N-Acetylmuramic acid alpha-1-phosphate. N-Acetylmuramate + ATP <=> N-Acetylmuramic acid alpha-1-phosphate + ADP (R11024, EC 2.7.1.221). Catalysed by N-acetylmuramate 1-kinase: GT972_10230.
4. N-Acetylmuramic acid alpha-1-phosphate => UDP-N-acetylmuramate. N-Acetylmuramic acid alpha-1-phosphate + UTP <=> UDP-N-acetylmuramate + Diphosphate (R11025, EC 2.7.7.99). Catalysed by N-acetyl-alpha-D-muramate 1-phosphate uridylyltransferase: GT972_10225.

UDP-Glc biosynthesis, Glc => UDP-Glc (module M00549, partly present):
1. alpha-D-Glucose => alpha-D-Glucose 6-phosphate. Reaction R01786 or R02189. No gene is listed for this step.
2. alpha-D-Glucose 6-phosphate => D-Glucose 1-phosphate. D-Glucose 1-phosphate <=> alpha-D-Glucose 6-phosphate (R00959, EC 5.4.2.2). Catalysed by phosphoglucomutase: GT972_04915.
3. D-Glucose 1-phosphate => UDP-glucose. UTP + D-Glucose 1-phosphate <=> Diphosphate + UDP-glucose (R00289, EC 2.7.7.9). Catalysed by UTP--glucose-1-phosphate uridylyltransferase: galU (GT972_00065).

Further reactions:
CDP-4-dehydro-6-deoxy-D-glucose => CDP-4-dehydro-3,6-dideoxy-D-glucose. CDP-4-dehydro-3,6-dideoxy-D-glucose + NAD+ + H2O <=> CDP-4-dehydro-6-deoxy-D-glucose + NADH + H+ (R03391, EC 1.17.1.1). Catalysed by CDP-4-dehydro-6-deoxyglucose reductase, E3: GT972_03340.
CDP-4-dehydro-6-deoxy-D-glucose => CDP-4-dehydro-3,6-dideoxy-D-glucose. CDP-4-dehydro-3,6-dideoxy-D-glucose + NADP+ + H2O <=> CDP-4-dehydro-6-deoxy-D-glucose + NADPH + H+ (R03392, EC 1.17.1.1). Catalysed by CDP-4-dehydro-6-deoxyglucose reductase, E3: GT972_03340.
UDP-glucose => UDP-glucuronate. UDP-glucose + H2O + 2 NAD+ <=> UDP-glucuronate + 2 NADH + 2 H+ (R00286, EC 1.1.1.22). Catalysed by UDPglucose 6-dehydrogenase: GT972_03985.
UDP-glucose <=> UDP-alpha-D-galactose (R00291, EC 5.1.3.2). Catalysed by UDP-glucose 4-epimerase: galE (GT972_03970), GT972_07960.
alpha-D-Glucose 6-phosphate <=> D-Fructose 6-phosphate (R13199, EC 5.3.1.9). Catalysed by glucose-6-phosphate isomerase: GT972_04400.
N-Acetyl-D-glucosamine => N-Acetyl-alpha-D-glucosamine 1-phosphate. N-Acetyl-D-glucosamine + ATP <=> N-Acetyl-alpha-D-glucosamine 1-phosphate + ADP (R08968, EC 2.7.1.162, 2.7.1.-). Catalysed by N-acetylmuramate 1-kinase: GT972_10230.
D-Fructose => D-Fructose 6-phosphate. ATP + D-Fructose <=> ADP + D-Fructose 6-phosphate (R00760, EC 2.7.1.4). Catalysed by fructokinase: GT972_15040.

Modules complete in this genome:
CMP-KDO biosynthesis, ribulose-5P => CMP-KDO (M00063)
dTDP-L-Rha biosynthesis, Glc-1P => dTDP-L-Rha (M00793)
UDP-GlcNAc biosynthesis, prokaryotes, Fru-6P => UDP-GlcNAc (M00909)
UDP-MurNAc biosynthesis, Fru-6P => UDP-MurNAc (M00995)
UDP-MurNAc biosynthesis, anhMurNAc => UDP-MurNAc (M00996)
